# Cardiolipin Biosynthesis CL(a-15:0/17:0/18:2(9Z,11Z)/22:0) (SMP0224452)

Organism: Homo sapiens
Category: Metabolite Pathway / Metabolic

## Summary
Cardiolipin (CL) is an important component of the inner mitochondrial membrane where it constitutes about 20% of the total lipid composition. It is essential for the optimal function of numerous enzymes that are involved in mitochondrial energy metabolism (Wikipedia). Cardiolipin biosynthesis occurs mainly in the mitochondria, but there also exists an alternative synthesis route for CDP-diacylglycerol that takes place in the endoplasmic reticulum. This second route may supplement this pathway. All membrane-localized enzymes are coloured dark green in the image. First, dihydroxyacetone phosphate (or glycerone phosphate) from glycolysis is used by the cytosolic enzyme glycerol-3-phosphate dehydrogenase [NAD(+)] to synthesize sn-glycerol 3-phosphate. Second, the mitochondrial outer membrane enzyme glycerol-3-phosphate acyltransferase esterifies an acyl-group to the sn-1 position of sn-glycerol 3-phosphate to form 1-acyl-sn-glycerol 3-phosphate (lysophosphatidic acid or LPA). Third, the enzyme 1-acyl-sn-glycerol-3-phosphate acyltransferase converts LPA into phosphatidic acid (PA or 1,2-diacyl-sn-glycerol 3-phosphate) by esterifying an acyl-group to the sn-2 position of the glycerol backbone. PA is then transferred to the inner mitochondrial membrane to continue cardiolipin synthesis. Fourth, magnesium-dependent phosphatidate cytidylyltransferase catalyzes the conversion of PA into CDP-diacylglycerol. Fifth, CDP-diacylglycerol--glycerol-3-phosphate 3-phosphatidyltransferase synthesizes phosphatidylglycerophosphate (PGP). Sixth, phosphatidylglycerophosphatase and protein-tyrosine phosphatase dephosphorylates PGP to form phosphatidylglycerol (PG). Last, cardiolipin synthase catalyzes the synthesis of cardiolipin by transferring a phosphatidyl group from a second CDP-diacylglycerol to PG. It requires a divalent metal cation cofactor.

## References
PMID 16678169, PMID 21173190, PMID 22409430, PMID 18238778, PMID 24549054, PMID 7772607, PMID 14702039, PMID 17974005